One subsystem of Lactobacillus casei strain GCRL 163 (Tjmoutinho/Lactobacillus), a genome-scale metabolic model of Lacticaseibacillus casei: 3 reactions and 4 genes.
The model file names no subsystems; reactions are grouped by the subsystem or pathway that their identifiers have in BiGG, VMH, KEGG or MetaCyc, so a group may be only a fragment of its pathway.

1. N-Acetyl-beta-alanine amidohydrolase, EC 3.5.1.21
   H2O + N-Acetyl-beta-alanine ⇌ Acetate + beta-Alanine  (cytosol)
   Genes: 1582__SBML_DOTXSBML_DOT__peg_._1037 or 1582__SBML_DOTXSBML_DOT__peg_._2286

2. 3-aminopropanal:NAD+ oxidoreductase, EC 1.2.1.-, 1.2.1.19, 1.2.1.3
   NADH + 2 H+ + beta-Alanine ⇌ H2O + NAD + 3-Aminopropanal  (cytosol)
   Genes: 1582__SBML_DOTXSBML_DOT__peg_._2993

3. beta-alanyl-CoA ammonia-lyase (acryloyl-CoA-forming), EC 4.3.1.6
   beta-Alanyl-CoA ⇌ NH3 + Acrylyl-CoA  (cytosol)
   Genes: 1582__SBML_DOTXSBML_DOT__peg_._272

Subsystem: beta-Alanine metabolism